One subsystem of gxh1_transposed_filled_constrained (YahyaFarooqi/AntiGEM), a genome-scale metabolic model of Bacillus subtilis subsp. subtilis str. 168: 17 reactions and 10 genes.
The model file names no subsystems; reactions are grouped by the subsystem or pathway that their identifiers have in BiGG, VMH, KEGG or MetaCyc, so a group may be only a fragment of its pathway.

1. Acetyl-CoA C-acyltransferase (butanoyl-CoA) (r), EC 2.3.1.9, 2.3.1.16
   Acetyl-CoA + Butanoyl-CoA <-> 3-Oxohexanoyl-CoA + CoA  (cytosol)
   Genes: fadA

2. 3-hydroxyacyl-CoA dehydrogenase (3-oxohexanoyl-CoA), EC 1.1.1.35, 1.1.1.211
   3-Oxohexanoyl-CoA + H+ + NADH <-> (S)-3-Hydroxyhexanoyl-CoA + NAD+  (cytosol)
   Genes: fadN

3. 3-hydroxyacyl-CoA dehydratase (3-hydroxyhexanoyl-CoA), EC 4.2.1.17, 4.2.1.74
   (S)-3-Hydroxyhexanoyl-CoA <-> H2O + Trans-Hex-2-enoyl-CoA  (cytosol)
   Genes: fadB or ldeF

4. Acetyl-CoA C-acyltransferase (hexanoyl-CoA) (r), EC 2.3.1.9
   Acetyl-CoA + Hexanoyl-CoA (n-C6:0CoA) <-> 3-Oxooctanoyl-CoA + CoA  (cytosol)
   Genes: fadA

5. 3-hydroxyacyl-CoA dehydrogenase (3-oxooctanoyl-CoA), EC 1.1.1.35, 1.1.1.211
   3-Oxooctanoyl-CoA + H+ + NADH <-> (S)-3-Hydroxyoctanoyl-CoA + NAD+  (cytosol)
   Genes: fadN

6. 3-hydroxyacyl-CoA dehydratase (3-hydroxyoctanoyl-CoA), EC 4.2.1.17, 4.2.1.74
   (S)-3-Hydroxyoctanoyl-CoA <-> H2O + Trans-Oct-2-enoyl-CoA  (cytosol)
   Genes: ldeF or fadB

7. Acetyl-CoA C-acyltransferase (octanoyl-CoA) (r), EC 2.3.1.9, 2.3.1.16
   Acetyl-CoA + Octanoyl-CoA (n-C8:0CoA) <-> 3-Oxodecanoyl-CoA + CoA  (cytosol)
   Genes: fadA

8. 3-hydroxyacyl-CoA dehydrogenase (3-oxodecanoyl-CoA), EC 1.1.1.35, 1.1.1.211
   3-Oxodecanoyl-CoA + H+ + NADH <-> (S)-3-Hydroxydecanoyl-CoA + NAD+  (cytosol)
   Genes: fadN

9. 3-hydroxyacyl-CoA dehydratase (3-hydroxydecanoyl-CoA), EC 4.2.1.17, 4.2.1.74
   (S)-3-Hydroxydecanoyl-CoA <-> Trans-Dec-2-enoyl-CoA + H2O  (cytosol)
   Genes: ldeF or fadB

10. Acetyl-CoA C-acyltransferase (tetradecanoyl-CoA) (r), EC 2.3.1.9, 2.3.1.16, 2.3.1.155
   Acetyl-CoA + Tetradecanoyl-CoA (n-C14:0CoA) <-> 3-Oxohexadecanoyl-CoA + CoA  (cytosol)
   Genes: fadA

11. 3-hydroxyacyl-CoA dehydrogenase (3-oxohexadecanoyl-CoA), EC 1.1.1.35, 1.1.1.211
   3-Oxohexadecanoyl-CoA + H+ + NADH <-> (S)-3-Hydroxyhexadecanoyl-CoA + NAD+  (cytosol)
   Genes: fadN

12. 3-hydroxyacyl-CoA dehydratase (3-hydroxyhexadecanoyl-CoA), EC 4.2.1.17, 4.2.1.74
   (S)-3-Hydroxyhexadecanoyl-CoA <-> H2O + Trans-Hexadec-2-enoyl-CoA  (cytosol)
   Genes: ldeF or fadB

13. Acetyl-CoA C-acetyltransferase, EC 2.3.1.9
   2 Acetyl-CoA <-> Acetoacetyl-CoA + CoA  (cytosol)
   Genes: mmgA

14. Acetyl-CoA carboxylase, EC 6.4.1.2
   Acetyl-CoA + ATP + Bicarbonate -> ADP + H+ + Malonyl CoA + Phosphate  (cytosol)
   Genes: accA and accD and accB and accC and birA

15. 3-hydroxyacyl-CoA dehydrogenase (3-oxododecanoyl-CoA), EC 1.1.1.35, 1.1.1.211
   3-Oxododecanoyl-CoA + H+ + NADH <-> (S)-3-Hydroxydodecanoyl-CoA + NAD+  (cytosol)
   Genes: fadN

16. 3-hydroxyacyl-CoA dehydrogenase (3-oxotetradecanoyl-CoA), EC 1.1.1.35, 1.1.1.211
   3-Oxotetradecanoyl-CoA + H+ + NADH <-> (S)-3-Hydroxytetradecanoyl-CoA + NAD+  (cytosol)
   Genes: fadN

17. 3-hydroxyacyl-CoA dehydratase (3-hydroxytetradecanoyl-CoA), EC 4.2.1.17, 4.2.1.74
   (S)-3-Hydroxytetradecanoyl-CoA <-> H2O + Trans-Tetradec-2-enoyl-CoA  (cytosol)
   Genes: ldeF or fadB

Genes: fadA, mmgA, accA, accD, accB, accC, birA, fadN, fadB, ldeF

Subsystem: Membrane Lipid Metabolism